Pentose phosphate pathway in an organism or community that the file does not name
Subsystem of FNEF8-bin_7 (celawson87/reverseEcology), a genome-scale metabolic model of an organism or community that the file does not name. It holds 11 reactions and 14 genes.
The model file names no subsystems; reactions are grouped by the subsystem or pathway that their identifiers have in BiGG, VMH, KEGG or MetaCyc, so a group may be only a fragment of its pathway.

1. ATP:D-ribose 5-phosphotransferase, EC 2.7.1.15
   ATP + D-Ribose <=> ADP + H+ + ribose-5-phosphate  (cytosol)
   Genes: FNEF8-bin_7_CDS_2064 or FNEF8-bin_7_CDS_3976 or FNEF8-bin_7_CDS_2618

2. D ribose 5 phosphate aldose ketose isomerase, EC 5.3.1.6
   ribose-5-phosphate <=> D-Ribulose5-phosphate  (cytosol)
   Genes: FNEF8-bin_7_CDS_3714 or FNEF8-bin_7_CDS_3930

3. D-Ribulose-5-phosphate 3-epimerase, EC 5.1.3.1
   D-Ribulose5-phosphate <=> D-Xylulose5-phosphate  (cytosol)
   Genes: FNEF8-bin_7_CDS_3988

4. Sedoheptulose 7 phosphate D glyceraldehyde 3 phosphate glycolaldehyde transferase, EC 2.2.1.1
   Glyceraldehyde3-phosphate + Sedoheptulose7-phosphate <=> ribose-5-phosphate + D-Xylulose5-phosphate  (cytosol)
   Genes: FNEF8-bin_7_CDS_3119

5. ATP D ribose 5 phosphate diphosphotransferase, EC 2.7.6.1
   ATP + ribose-5-phosphate <=> AMP + H+ + PRPP  (cytosol)
   Genes: FNEF8-bin_7_CDS_2309

6. sedoheptulose 7 phosphate D glyceraldehyde 3 phosphate glyceronetransferase, EC 2.2.1.2
   Glyceraldehyde3-phosphate + Sedoheptulose7-phosphate <=> D-fructose-6-phosphate + D-Erythrose4-phosphate  (cytosol)
   Genes: FNEF8-bin_7_CDS_1068

7. Deoxyribokinase, EC 2.7.1.15
   ADP + H+ + deoxyribose-5-phosphate <=> ATP + Thyminose  (cytosol)
   Genes: FNEF8-bin_7_CDS_2618 or FNEF8-bin_7_CDS_3976 or FNEF8-bin_7_CDS_2064

8. beta-D-Glucose-6-phosphate:NADP+ 1-oxoreductase, EC 1.1.1.49
   NADP + beta-D-Glucose 6-phosphate <=> NADPH + H+ + 6-phospho-D-glucono-1-5-lactone  (cytosol)
   Genes: FNEF8-bin_7_CDS_3552

9. 6-Phospho-D-glucono-1,5-lactone lactonohydrolase, EC 3.1.1.31
   H2O + 6-phospho-D-glucono-1-5-lactone => H+ + 6-Phospho-D-gluconate  (cytosol)
   Genes: FNEF8-bin_7_CDS_3554

10. 6-Phospho-D-gluconate:NADP+ 2-oxidoreductase (decarboxylating), EC 1.1.1.351, 1.1.1.44
   NADP + 6-Phospho-D-gluconate => NADPH + CO2 + D-Ribulose5-phosphate  (cytosol)
   Genes: FNEF8-bin_7_CDS_3553

11. D-Glucono-1,5-lactone lactonohydrolase, EC 3.1.1.17
   H2O + Gluconolactone => H+ + GLCN  (cytosol)
   Genes: FNEF8-bin_7_CDS_3065 or FNEF8-bin_7_CDS_2690